# Base excision repair - Kitasatospora sp. NA04385
KEGG pathway kis03410
Organism: Kitasatospora sp. NA04385 (Prokaryotes > Bacteria > Actinomycetota > Kitasatospora)
Genes are placed on KEGG's reference pathway by orthology. The organism may not use every step.
Only part of this genome's gene assignments is listed here.
Class: Genetic Information Processing > Replication and repair

Base excision repair (BER) is the predominant DNA damage repair pathway for the processing of small base lesions, derived from oxidation and alkylation damages. BER is normally defined as DNA repair initiated by lesion-specific DNA glycosylases and completed by either of the two sub-pathways: short-patch BER where only one nucleotide is replaced and long-patch BER where 2-13 nucleotides are replaced. Each sub-pathway of BER relies on the formation of protein complexes that assemble at the site of the DNA lesion and facilitate repair in a coordinated fashion. This process of complex formation appears to provide an increase in specificity and efficiency to the BER pathway, thereby facilitating the maintenance of genome integrity by preventing the accumulation of highly toxic repair intermediates.

Genes:
xth (HUT16_30270): exodeoxyribonuclease III [K01142; EC 3.1.11.2]
xth (HUT16_33535): exodeoxyribonuclease III [K01142; EC 3.1.11.2]
ligA (HUT16_23575): DNA ligase (NAD+) [K01972; EC 6.5.1.2]
ligA (HUT16_33635): DNA ligase (NAD+) [K01972; EC 6.5.1.2]
polA (HUT16_08640): DNA polymerase I [K02335; EC 2.7.7.7]
HUT16_26150: uracil-DNA glycosylase [K03648; EC 3.2.2.27]
mug (HUT16_14040): double-stranded uracil-DNA glycosylase [K03649; EC 3.2.2.28]
mutM (HUT16_24115): formamidopyrimidine-DNA glycosylase [K10563; EC 3.2.2.23, 4.2.99.18]
